A KEGG organism pathway
Organism: Pasteurella multocida subsp. multocida 3480 (Prokaryotes > Bacteria > other Gammaproteobacteria > Pasteurella)
Genes are placed on KEGG's reference pathway by orthology. The organism may not use every step.

[Reaction sequence 1]
1) Nitrate => Nitrite. Nitrite + Acceptor + H2O <=> Nitrate + Reduced acceptor (R00798, EC 1.7.99.-). Catalysed by nitrate reductase (cytochrome): NT08PM_1930; nitrate reductase (cytochrome), electron transfer subunit: NT08PM_1933. Alternatively: 2 Ferrocytochrome + Nitrate <=> 2 Ferricytochrome + Nitrite + H2O (R03071, EC 1.9.6.1). Catalysed by nitrate reductase (cytochrome): NT08PM_1930.
2) Nitrite => Ammonia. Ammonia + 2 H2O + 6 Ferricytochrome c <=> Nitrite + 6 Ferrocytochrome c + 6 H+ (R05712, EC 1.7.2.2). Catalysed by nitrite reductase (cytochrome c-552): NT08PM_1370.

[Further reactions]
  Ammonia => L-Glutamine. ATP + L-Glutamate + Ammonia <=> ADP + Orthophosphate + L-Glutamine (R00253, EC 6.3.1.2). Catalysed by glutamine synthetase: NT08PM_2292.
  L-Glutamate <=> Ammonia. L-Glutamate + NADP+ + H2O <=> 2-Oxoglutarate + Ammonia + NADPH + H+ (R00248, EC 1.4.1.4). Catalysed by glutamate dehydrogenase (NADP+): NT08PM_1351.
  CO2 => HCO3-. HCO3- + H+ <=> CO2 + H2O (R10092, EC 4.2.1.1). Catalysed by carbonic anhydrase: NT08PM_0725; carbonic anhydrase: NT08PM_1490.

The pathway described above: Nitrogen metabolism - Pasteurella multocida subsp. multocida 3480
KEGG pathway pul00910
Class: Metabolism > Energy metabolism
